# Cardiolipin Biosynthesis CL(14:0/18:0/18:3(6Z,9Z,12Z)/20:3(8Z,11Z,14Z)) (SMP0083037, PW084055)

Organism: Caenorhabditis elegans
Category: Metabolic

## Steps
1. NADH + Dihydroxyacetone phosphate + Hydrogen Ion => NAD + Glycerol 3-phosphate; catalysed by Glycerol-3-phosphate dehydrogenase [NAD(+)], cytoplasmic (gpdh-2)
2. Tetradecanoyl-CoA + Glycerol 3-phosphate => Coenzyme A + LPA(14:0/0:0); catalysed by Probable glycerol-3-phosphate acyltransferase, mitochondrial (acl-6)
3. Stearoyl-CoA + LPA(14:0/0:0) => Coenzyme A + PA(14:0/18:0); catalysed by Putative 1-acyl-sn-glycerol-3-phosphate acyltransferase acl-1 (acl-1)
4. Transport: PA(14:0/18:0) [Mitochondrial Outer Membrane] => PA(14:0/18:0) [Mitochondrial Inner Membrane]
5. Cytidine triphosphate + PA(14:0/18:0) => CDP-DG(14:0/18:0) + Pyrophosphate; catalysed by Phosphatidate cytidylyltransferase (cdgs-1); EC 2.7.7.41
6. CDP-DG(14:0/18:0) + Glycerol 3-phosphate => Cytidine monophosphate + PGP(14:0/18:0); catalysed by CDP-diacylglycerol--glycerol-3-phosphate 3-phosphatidyltransferase (pgs-1); EC 2.7.8.5
7. Water + PGP(14:0/18:0) => PG(14:0/18:0) + Phosphate; catalysed by Uncharacterized protein (F13D11.3)
8. PG(14:0/18:0) + CDP-DG(18:3(6Z,9Z,12Z)/20:3(8Z,11Z,14Z)) => Cytidine monophosphate + CL(14:0/18:0/18:3(6Z,9Z,12Z)/20:3(8Z,11Z,14Z)); catalysed by Probable cardiolipin synthase (CMP-forming) (crls-1)

## Linked pathways
Glycolysis via Dihydroxyacetone phosphate

## Proteins
Probable glycerol-3-phosphate dehydrogenase 2 (gpdh-2, P34517); Probable cardiolipin synthase (CMP-forming) (crls-1, O01916); Uncharacterized protein (F13D11.3, Q19388); CDP-diacylglycerol--glycerol-3-phosphate 3-phosphatidyltransferase (pgs-1, Q9BL79); Phosphatidate cytidylyltransferase (cdgs-1, P53439); Putative 1-acyl-sn-glycerol-3-phosphate acyltransferase acl-1 (acl-1, Q93841); Probable glycerol-3-phosphate acyltransferase, mitochondrial (acl-6, Q22949)

## Metabolites
CDP-DG(14:0/18:0); CDP-DG(18:3(6Z,9Z,12Z)/20:3(8Z,11Z,14Z)); CL(14:0/18:0/18:3(6Z,9Z,12Z)/20:3(8Z,11Z,14Z)); Coenzyme A; Cytidine monophosphate; Cytidine triphosphate; Dihydroxyacetone phosphate; Glycerol 3-phosphate; Hydrogen Ion; LPA(14:0/0:0); NAD; NADH; PA(14:0/18:0); PG(14:0/18:0); PGP(14:0/18:0); Phosphate; Pyrophosphate; Stearoyl-CoA; Tetradecanoyl-CoA; Water

## Summary
Cardiolipin (CL) is an important component of the inner mitochondrial membrane where it constitutes about 20% of the total lipid composition. It is essential for the optimal function of numerous enzymes that are involved in mitochondrial energy metabolism (Wikipedia). Cardiolipin biosynthesis occurs mainly in the mitochondria, but there also exists an alternative synthesis route for CDP-diacylglycerol that takes place in the endoplasmic reticulum. This second route may supplement this pathway. All membrane-localized enzymes are coloured dark green in the image. First, dihydroxyacetone phosphate (or glycerone phosphate) from glycolysis is used by the cytosolic enzyme glycerol-3-phosphate dehydrogenase [NAD(+)] to synthesize sn-glycerol 3-phosphate. Second, the mitochondrial outer membrane enzyme glycerol-3-phosphate acyltransferase esterifies an acyl-group to the sn-1 position of sn-glycerol 3-phosphate to form 1-acyl-sn-glycerol 3-phosphate (lysophosphatidic acid or LPA). Third, the enzyme 1-acyl-sn-glycerol-3-phosphate acyltransferase converts LPA into phosphatidic acid (PA or 1,2-diacyl-sn-glycerol 3-phosphate) by esterifying an acyl-group to the sn-2 position of the glycerol backbone. PA is then transferred to the inner mitochondrial membrane to continue cardiolipin synthesis. Fourth, magnesium-dependent phosphatidate cytidylyltransferase catalyzes the conversion of PA into CDP-diacylglycerol. Fifth, CDP-diacylglycerol--glycerol-3-phosphate 3-phosphatidyltransferase synthesizes phosphatidylglycerophosphate (PGP). Sixth, phosphatidylglycerophosphatase and protein-tyrosine phosphatase dephosphorylates PGP to form phosphatidylglycerol (PG). Last, cardiolipin synthase catalyzes the synthesis of cardiolipin by transferring a phosphatidyl group from a second CDP-diacylglycerol to PG.